Pathway: Metabolic pathways - Aurantiacibacter gangjinensis (part 4 of 7)
KEGG pathway egn01100
Organism: Aurantiacibacter gangjinensis (Prokaryotes > Bacteria > Alphaproteobacteria > Aurantiacibacter)
Genes are placed on KEGG's reference pathway by orthology. The organism may not use every step.

Leucine degradation, leucine => acetoacetate + acetyl-CoA (module M00036, partly present):
(2) 4-Methyl-2-oxopentanoate + Enzyme N6-(lipoyl)lysine => [Dihydrolipoyllysine-residue (2-methylpropanoyl)transferase] S-(3-methylbutanoyl)dihydrolipoyllysine. 4-Methyl-2-oxopentanoate + Thiamin diphosphate <=> 3-Methyl-1-hydroxybutyl-ThPP + CO2 (R07601, EC 1.2.4.4). Catalysed by 2-oxoisovalerate dehydrogenase E1 component subunit alpha: BMF35_a1743; 2-oxoisovalerate dehydrogenase E1 component subunit beta: BMF35_a1744; 2-oxoisovalerate dehydrogenase E1 component: BMF35_a1069. Then: 3-Methyl-1-hydroxybutyl-ThPP + Enzyme N6-(lipoyl)lysine <=> [Dihydrolipoyllysine-residue (2-methylpropanoyl)transferase] S-(3-methylbutanoyl)dihydrolipoyllysine + Thiamin diphosphate (R07602, EC 1.2.4.4). Catalysed by 2-oxoisovalerate dehydrogenase E1 component subunit alpha: BMF35_a1743; 2-oxoisovalerate dehydrogenase E1 component subunit beta: BMF35_a1744; 2-oxoisovalerate dehydrogenase E1 component: BMF35_a1069.
(3) [Dihydrolipoyllysine-residue (2-methylpropanoyl)transferase] S-(3-methylbutanoyl)dihydrolipoyllysine <=> 3-Methylbutanoyl-CoA + Enzyme N6-(dihydrolipoyl)lysine. 3-Methylbutanoyl-CoA + Enzyme N6-(dihydrolipoyl)lysine <=> CoA + [Dihydrolipoyllysine-residue (2-methylpropanoyl)transferase] S-(3-methylbutanoyl)dihydrolipoyllysine (R04097, EC 2.3.1.168). Catalysed by 2-oxoisovalerate dehydrogenase E2 component (dihydrolipoyl transacylase): BMF35_a1745.
(4) Enzyme N6-(dihydrolipoyl)lysine <=> Enzyme N6-(lipoyl)lysine. Reaction R07618 (BMF35_a1524, BMF35_a1943), as in step 6 of module M00009.
(5) From the product of step 3: 3-Methylbutanoyl-CoA <=> 3-Methylcrotonyl-CoA. 3-Methylbutanoyl-CoA + FAD <=> 3-Methylcrotonyl-CoA + FADH2 (R04095, EC 1.3.8.4). Catalysed by isovaleryl-CoA dehydrogenase: BMF35_a0428.
(6) 3-Methylcrotonyl-CoA <=> 3-Methylglutaconyl-CoA. ATP + 3-Methylcrotonyl-CoA + HCO3- <=> ADP + Orthophosphate + 3-Methylglutaconyl-CoA (R04138, EC 6.4.1.4). Catalysed by 3-methylcrotonyl-CoA carboxylase alpha subunit: BMF35_a1132; 3-methylcrotonyl-CoA carboxylase beta subunit: BMF35_a0425.
(7) 3-Methylglutaconyl-CoA <=> (S)-3-Hydroxy-3-methylglutaryl-CoA. Reaction R02085. No gene is listed for this step.
(8) (S)-3-Hydroxy-3-methylglutaryl-CoA <=> Acetoacetate. (S)-3-Hydroxy-3-methylglutaryl-CoA <=> Acetyl-CoA + Acetoacetate (R01360, EC 4.1.3.4). Catalysed by hydroxymethylglutaryl-CoA lyase: BMF35_a1260.

Methionine biosynthesis, aspartate => homoserine => methionine (module M00017, partly present):
(1) L-Aspartate <=> 4-Phospho-L-aspartate. Reaction R00480 (BMF35_a0353), as in step 1 of module M00016.
(2) 4-Phospho-L-aspartate <=> L-Aspartate 4-semialdehyde. Reaction R02291 (BMF35_a1658), as in step 2 of module M00016.
(3) L-Aspartate 4-semialdehyde <=> L-Homoserine. Reaction R01773 (BMF35_a0793), as in step 3 of module M00018. Alternatively: Reaction R01775 (BMF35_a0793), as in step 3 of module M00018.
(4) L-Homoserine <=> O-Succinyl-L-homoserine. Succinyl-CoA + L-Homoserine <=> CoA + O-Succinyl-L-homoserine (R01777, EC 2.3.1.46). Catalysed by homoserine O-acetyltransferase/O-succinyltransferase: BMF35_a0955.
(5) O-Succinyl-L-homoserine <=> L-Cystathionine. Reaction R03260. No gene is listed for this step.
(6) From the product of step 3: L-Homoserine <=> O-Phospho-L-homoserine. Reaction R01771 (BMF35_a0232), as in step 4 of module M00018.
(7) O-Phospho-L-homoserine <=> L-Cystathionine. Reaction R13363. No gene is listed for this step.
(8) L-Cystathionine <=> L-Homocysteine. L-Cystathionine + H2O <=> L-Homocysteine + Ammonia + Pyruvate (R01286, EC 4.4.1.13). Catalysed by cysteine-S-conjugate beta-lyase: BMF35_a0153.
(9) L-Homocysteine <=> L-Methionine. 5-Methyltetrahydrofolate + L-Homocysteine <=> Tetrahydrofolate + L-Methionine (R00946, EC 2.1.1.13). Catalysed by 5-methyltetrahydrofolate--homocysteine methyltransferase: BMF35_a2297, BMF35_a2298.

Heme biosynthesis, plants and bacteria, glutamate => heme (module M00121, partly present):
(1) L-Glutamate <=> L-Glutamyl-tRNA(Glu). tRNA(Glu) + L-Glutamate + ATP <=> L-Glutamyl-tRNA(Glu) + Diphosphate + AMP (R05578, EC 6.1.1.17). Catalysed by glutamyl-tRNA synthetase: BMF35_a0938, BMF35_a1985.
(2) L-Glutamyl-tRNA(Glu) <=> (S)-4-Amino-5-oxopentanoate. Reaction R04109. No gene is listed for this step.
(3) (S)-4-Amino-5-oxopentanoate <=> 5-Aminolevulinate. Reaction R02272. No gene is listed for this step.
(4) 5-Aminolevulinate <=> Porphobilinogen. 2 5-Aminolevulinate <=> Porphobilinogen + 2 H2O (R00036, EC 4.2.1.24). Catalysed by porphobilinogen synthase: BMF35_a0708.
(5) Porphobilinogen <=> Hydroxymethylbilane. 4 Porphobilinogen + H2O <=> Hydroxymethylbilane + 4 Ammonia (R00084, EC 2.5.1.61). Catalysed by hydroxymethylbilane synthase: BMF35_a1321.
(6) Hydroxymethylbilane <=> Uroporphyrinogen III. Hydroxymethylbilane <=> Uroporphyrinogen III + H2O (R03165, EC 4.2.1.75). Catalysed by uroporphyrinogen-III synthase: BMF35_a1322.
(7) Uroporphyrinogen III <=> Coproporphyrinogen III. Uroporphyrinogen III <=> Coproporphyrinogen III + 4 CO2 (R03197, EC 4.1.1.37). Catalysed by uroporphyrinogen decarboxylase: BMF35_a0685.
(8) Coproporphyrinogen III <=> Protoporphyrinogen IX. Coproporphyrinogen III + Oxygen <=> Protoporphyrinogen IX + 2 CO2 + 2 H2O (R03220, EC 1.3.3.3). Catalysed by coproporphyrinogen III oxidase: BMF35_a1207.
(9) Protoporphyrinogen IX <=> Protoporphyrin. Protoporphyrinogen IX + 3 Acceptor <=> Protoporphyrin + 3 Reduced acceptor (R12605, EC 1.3.99.-). Catalysed by protoporphyrinogen IX oxidase: BMF35_a0686.
(10) Protoporphyrin <=> Heme. Protoporphyrin + Fe2+ <=> Heme + 2 H+ (R00310, EC 4.98.1.1). Catalysed by protoporphyrin/coproporphyrin ferrochelatase: BMF35_a0971.

C5 isoprenoid biosynthesis, non-mevalonate pathway (module M00096, partly present):
(1) D-Glyceraldehyde 3-phosphate + Pyruvate <=> 1-Deoxy-D-xylulose 5-phosphate. Pyruvate + D-Glyceraldehyde 3-phosphate <=> 1-Deoxy-D-xylulose 5-phosphate + CO2 (R05636, EC 2.2.1.7). Catalysed by 1-deoxy-D-xylulose-5-phosphate synthase: BMF35_a0558.
(2) 1-Deoxy-D-xylulose 5-phosphate <=> 2-C-Methyl-D-erythritol 4-phosphate. 2-C-Methyl-D-erythritol 4-phosphate + NADP+ <=> 1-Deoxy-D-xylulose 5-phosphate + NADPH + H+ (R05688, EC 1.1.1.267). Catalysed by 1-deoxy-D-xylulose-5-phosphate reductoisomerase: BMF35_a2184.
(3) 2-C-Methyl-D-erythritol 4-phosphate <=> 4-(Cytidine 5'-diphospho)-2-C-methyl-D-erythritol. 2-C-Methyl-D-erythritol 4-phosphate + CTP <=> 4-(Cytidine 5'-diphospho)-2-C-methyl-D-erythritol + Diphosphate (R05633, EC 2.7.7.60). Catalysed by 2-C-methyl-D-erythritol 4-phosphate cytidylyltransferase / 2-C-methyl-D-erythritol 2,4-cyclodiphosphate synthase: BMF35_a1867.
(4) 4-(Cytidine 5'-diphospho)-2-C-methyl-D-erythritol <=> 2-Phospho-4-(cytidine 5'-diphospho)-2-C-methyl-D-erythritol. 4-(Cytidine 5'-diphospho)-2-C-methyl-D-erythritol + ATP <=> 2-Phospho-4-(cytidine 5'-diphospho)-2-C-methyl-D-erythritol + ADP (R05634, EC 2.7.1.148). Catalysed by 4-diphosphocytidyl-2-C-methyl-D-erythritol kinase: BMF35_a2058.
(5) 2-Phospho-4-(cytidine 5'-diphospho)-2-C-methyl-D-erythritol <=> 2-C-Methyl-D-erythritol 2,4-cyclodiphosphate. 2-Phospho-4-(cytidine 5'-diphospho)-2-C-methyl-D-erythritol <=> 2-C-Methyl-D-erythritol 2,4-cyclodiphosphate + CMP (R05637, EC 4.6.1.12). Catalysed by 2-C-methyl-D-erythritol 4-phosphate cytidylyltransferase / 2-C-methyl-D-erythritol 2,4-cyclodiphosphate synthase: BMF35_a1867.
(6) 2-C-Methyl-D-erythritol 2,4-cyclodiphosphate <=> 1-Hydroxy-2-methyl-2-butenyl 4-diphosphate. 2-C-Methyl-D-erythritol 2,4-cyclodiphosphate + 2 Reduced ferredoxin <=> 1-Hydroxy-2-methyl-2-butenyl 4-diphosphate + H2O + 2 Oxidized ferredoxin (R08689, EC 1.17.7.1). Catalysed by (E)-4-hydroxy-3-methylbut-2-enyl-diphosphate synthase: BMF35_b0045. Alternatively: 1-Hydroxy-2-methyl-2-butenyl 4-diphosphate + H2O + Oxidized flavodoxin <=> 2-C-Methyl-D-erythritol 2,4-cyclodiphosphate + Reduced flavodoxin (R10859, EC 1.17.7.3). Catalysed by (E)-4-hydroxy-3-methylbut-2-enyl-diphosphate synthase: BMF35_b0045.
(7) 1-Hydroxy-2-methyl-2-butenyl 4-diphosphate <=> Isopentenyl diphosphate. 1-Hydroxy-2-methyl-2-butenyl 4-diphosphate + 2 Reduced ferredoxin + 2 H+ <=> Isopentenyl diphosphate + 2 Oxidized ferredoxin + H2O (R05884, EC 1.17.7.4). Catalysed by 4-hydroxy-3-methylbut-2-en-1-yl diphosphate reductase: BMF35_a0231.
(8) Isopentenyl diphosphate <=> Dimethylallyl diphosphate. Reaction R01123. No gene is listed for this step.

Pimeloyl-ACP biosynthesis, BioC-BioH pathway, malonyl-ACP => pimeloyl-ACP (module M00572, partly present):
(1) Malonyl-[acyl-carrier protein] <=> Malonyl-[acp] methyl ester. Reaction R09543. No gene is listed for this step.
(2) Malonyl-[acp] methyl ester <=> 3-Ketoglutaryl-[acp] methyl ester. Malonyl-[acp] methyl ester + Malonyl-[acyl-carrier protein] <=> 3-Ketoglutaryl-[acp] methyl ester + CO2 + Acyl-carrier protein (R10115, EC 2.3.1.179). Catalysed by 3-oxoacyl-[acyl-carrier-protein] synthase II: BMF35_a2146.
(3) 3-Ketoglutaryl-[acp] methyl ester <=> 3-Hydroxyglutaryl-[acp] methyl ester. 3-Ketoglutaryl-[acp] methyl ester + NADPH + H+ <=> 3-Hydroxyglutaryl-[acp] methyl ester + NADP+ (R10116, EC 1.1.1.100). Catalysed by 3-oxoacyl-[acyl-carrier protein] reductase: BMF35_a1672, BMF35_a1700.
(4) 3-Hydroxyglutaryl-[acp] methyl ester <=> Enoylglutaryl-[acp] methyl ester. 3-Hydroxyglutaryl-[acp] methyl ester <=> Enoylglutaryl-[acp] methyl ester + H2O (R10117, EC 4.2.1.59). Catalysed by 3-hydroxyacyl-[acyl-carrier-protein] dehydratase: BMF35_a2180.
(5) Enoylglutaryl-[acp] methyl ester <=> Glutaryl-[acp] methyl ester. Enoylglutaryl-[acp] methyl ester + NADPH + H+ <=> Glutaryl-[acp] methyl ester + NADP+ (R10118, EC 1.3.1.10). Catalysed by enoyl-[acyl-carrier protein] reductase I: BMF35_a0733.
(6) Glutaryl-[acp] methyl ester <=> 3-Ketopimeloyl-[acp] methyl ester. Glutaryl-[acp] methyl ester + Malonyl-[acyl-carrier protein] <=> 3-Ketopimeloyl-[acp] methyl ester + CO2 + Acyl-carrier protein (R10119, EC 2.3.1.179). Catalysed by 3-oxoacyl-[acyl-carrier-protein] synthase II: BMF35_a2146.
(7) 3-Ketopimeloyl-[acp] methyl ester <=> 3-Hydroxypimeloyl-[acp] methyl ester. 3-Ketopimeloyl-[acp] methyl ester + NADPH + H+ <=> 3-Hydroxypimeloyl-[acp] methyl ester + NADP+ (R10120, EC 1.1.1.100). Catalysed by 3-oxoacyl-[acyl-carrier protein] reductase: BMF35_a1672, BMF35_a1700.
(8) 3-Hydroxypimeloyl-[acp] methyl ester <=> Enoylpimeloyl-[acp] methyl ester. 3-Hydroxypimeloyl-[acp] methyl ester <=> Enoylpimeloyl-[acp] methyl ester + H2O (R10121, EC 4.2.1.59). Catalysed by 3-hydroxyacyl-[acyl-carrier-protein] dehydratase: BMF35_a2180.
(9) Enoylpimeloyl-[acp] methyl ester <=> Pimeloyl-[acyl-carrier protein] methyl ester. Enoylpimeloyl-[acp] methyl ester + NADPH + H+ <=> Pimeloyl-[acyl-carrier protein] methyl ester + NADP+ (R10122, EC 1.3.1.10). Catalysed by enoyl-[acyl-carrier protein] reductase I: BMF35_a0733.
(10) Pimeloyl-[acyl-carrier protein] methyl ester <=> Pimeloyl-[acyl-carrier protein]. Reaction R09725. No gene is listed for this step.

PreQ1 biosynthesis, GTP => 7-Aminomethyl-7-deazaguanine (module M00988, partly present):
(1) GTP <=> Formamidopyrimidine nucleoside triphosphate. Reaction R00428 (BMF35_a2097), as in step 1 of module M00126.
(2) Formamidopyrimidine nucleoside triphosphate <=> 2,5-Diaminopyrimidine nucleoside triphosphate. Reaction R05046 (BMF35_a2097), as in step 2 of module M00126.
(3) 2,5-Diaminopyrimidine nucleoside triphosphate <=> 2,5-Diamino-6-(5'-triphosphoryl-3',4'-trihydroxy-2'-oxopentyl)-amino-4-oxopyrimidine. Reaction R05048 (BMF35_a2097), as in step 3 of module M00126.
(4) 2,5-Diamino-6-(5'-triphosphoryl-3',4'-trihydroxy-2'-oxopentyl)-amino-4-oxopyrimidine <=> 7,8-Dihydroneopterin 3'-triphosphate. Reaction R04639 (BMF35_a2097), as in step 4 of module M00126.
(5) 7,8-Dihydroneopterin 3'-triphosphate <=> 6-Carboxy-5,6,7,8-tetrahydropterin. Reaction R09959. No gene is listed for this step.
(6) 6-Carboxy-5,6,7,8-tetrahydropterin <=> 7-Carboxy-7-carbaguanine. 6-Carboxy-5,6,7,8-tetrahydropterin <=> 7-Carboxy-7-carbaguanine + Ammonia (R10002, EC 4.3.99.3). Catalysed by 7-carboxy-7-deazaguanine synthase: BMF35_a0277.
(7) 7-Carboxy-7-carbaguanine <=> 7-Cyano-7-carbaguanine. 2 ATP + Ammonia + 7-Carboxy-7-carbaguanine <=> 2 AMP + 2 Diphosphate + 7-Cyano-7-carbaguanine (R09978, EC 6.3.4.20). Catalysed by 7-cyano-7-deazaguanine synthase: BMF35_a0817.
(8) 7-Cyano-7-carbaguanine <=> 7-Aminomethyl-7-carbaguanine. 7-Aminomethyl-7-carbaguanine + 2 NADP+ <=> 7-Cyano-7-carbaguanine + 2 NADPH + 2 H+ (R07605, EC 1.7.1.13). Catalysed by 7-cyano-7-deazaguanine reductase: BMF35_a0151.

De novo pyrimidine biosynthesis, glutamine (+ PRPP) => UMP (module M00051, partly present):
(1) L-Glutamine <=> Carbamoyl phosphate. 2 ATP + L-Glutamine + HCO3- + H2O <=> 2 ADP + Orthophosphate + L-Glutamate + Carbamoyl phosphate (R00575, EC 6.3.5.5). Catalysed by carbamoyl-phosphate synthase large subunit: BMF35_a1836; carbamoyl-phosphate synthase small subunit: BMF35_a1835.
(2) Carbamoyl phosphate <=> N-Carbamoyl-L-aspartate. Carbamoyl phosphate + L-Aspartate <=> Orthophosphate + N-Carbamoyl-L-aspartate (R01397, EC 2.1.3.2). Catalysed by aspartate carbamoyltransferase catalytic subunit: BMF35_a0322.
(3) N-Carbamoyl-L-aspartate <=> (S)-Dihydroorotate. (S)-Dihydroorotate + H2O <=> N-Carbamoyl-L-aspartate (R01993, EC 3.5.2.3). Catalysed by dihydroorotase: BMF35_a0321, BMF35_a1394.
(4) (S)-Dihydroorotate <=> Orotate. (S)-Dihydroorotate + Quinone <=> Orotate + Hydroquinone (R01868, EC 1.3.5.2). Catalysed by dihydroorotate dehydrogenase: BMF35_a0645.
(5) Orotate + 5-Phospho-alpha-D-ribose 1-diphosphate <=> Orotidine 5'-phosphate. Orotidine 5'-phosphate + Diphosphate <=> Orotate + 5-Phospho-alpha-D-ribose 1-diphosphate (R01870, EC 2.4.2.10). Catalysed by orotate phosphoribosyltransferase: BMF35_a1367.
(6) Orotidine 5'-phosphate <=> UMP. Orotidine 5'-phosphate <=> UMP + CO2 (R00965, EC 4.1.1.23). Catalysed by orotidine-5'-phosphate decarboxylase: BMF35_a1620.

Ubiquinone biosynthesis, prokaryotes, chorismate (+ polyprenyl-PP) => ubiquinol (module M00117, partly present):
(1) Chorismate <=> 4-Hydroxybenzoate. Reaction R01302. No gene is listed for this step.
(2) 4-Hydroxybenzoate + all-trans-Polyprenyl diphosphate <=> 4-Hydroxy-3-polyprenylbenzoate. all-trans-Polyprenyl diphosphate + 4-Hydroxybenzoate <=> 4-Hydroxy-3-polyprenylbenzoate + Diphosphate (R05000, EC 2.5.1.39). Catalysed by 4-hydroxybenzoate polyprenyltransferase: BMF35_a1403.
(3) 4-Hydroxy-3-polyprenylbenzoate <=> 2-Polyprenylphenol. Reaction R04985. No gene is listed for this step.
(4) 2-Polyprenylphenol <=> 2-Polyprenyl-6-hydroxyphenol. Reaction R08768. No gene is listed for this step.
(5) 2-Polyprenyl-6-hydroxyphenol <=> 2-Polyprenyl-6-methoxyphenol. 2-Polyprenyl-6-hydroxyphenol + S-Adenosyl-L-methionine <=> 2-Polyprenyl-6-methoxyphenol + S-Adenosyl-L-homocysteine (R08769, EC 2.1.1.222). Catalysed by 2-polyprenyl-6-hydroxyphenyl methylase / 3-demethylubiquinone-9 3-methyltransferase: BMF35_a0354.
(6) 2-Polyprenyl-6-methoxyphenol <=> 2-Methoxy-6-all-trans-polyprenyl-1,4-benzoquinol. 2-Polyprenyl-6-methoxyphenol + Oxygen <=> 2-Methoxy-6-all-trans-polyprenyl-1,4-benzoquinol + H2O (R12658, EC 1.14.13.-). Catalysed by 2-octaprenyl-6-methoxyphenol hydroxylase: BMF35_a1324.
(7) 2-Methoxy-6-all-trans-polyprenyl-1,4-benzoquinol <=> 5-Methoxy-2-methyl-3-(all-trans-polyprenyl)benzene-1,4-diol. S-Adenosyl-L-methionine + 2-Methoxy-6-all-trans-polyprenyl-1,4-benzoquinol <=> S-Adenosyl-L-homocysteine + 5-Methoxy-2-methyl-3-(all-trans-polyprenyl)benzene-1,4-diol (R09737, EC 2.1.1.201). Catalysed by demethylmenaquinone methyltransferase / 2-methoxy-6-polyprenyl-1,4-benzoquinol methylase: BMF35_b0004.
(8) 5-Methoxy-2-methyl-3-(all-trans-polyprenyl)benzene-1,4-diol <=> 3-Demethylubiquinol. 5-Methoxy-2-methyl-3-(all-trans-polyprenyl)benzene-1,4-diol + Reduced acceptor + Oxygen <=> 3-Demethylubiquinol + Acceptor + H2O (R12067, EC 1.14.99.60). Catalysed by 3-demethoxyubiquinol 3-hydroxylase: BMF35_a0731.
(9) 3-Demethylubiquinol <=> Ubiquinol. S-Adenosyl-L-methionine + 3-Demethylubiquinol <=> S-Adenosyl-L-homocysteine + Ubiquinol (R12657, EC 2.1.1.64). Catalysed by 2-polyprenyl-6-hydroxyphenyl methylase / 3-demethylubiquinone-9 3-methyltransferase: BMF35_a0354.

Siroheme biosynthesis, glutamyl-tRNA => siroheme (module M00846, partly present):
(1) L-Glutamyl-tRNA(Glu) <=> (S)-4-Amino-5-oxopentanoate. Reaction R04109. No gene is listed for this step.
(2) (S)-4-Amino-5-oxopentanoate <=> 5-Aminolevulinate. Reaction R02272. No gene is listed for this step.
(3) 5-Aminolevulinate <=> Porphobilinogen. Reaction R00036 (BMF35_a0708), as in step 4 of module M00121.
(4) Porphobilinogen <=> Hydroxymethylbilane. Reaction R00084 (BMF35_a1321), as in step 5 of module M00121.
(5) Hydroxymethylbilane <=> Uroporphyrinogen III. Reaction R03165 (BMF35_a1322), as in step 6 of module M00121.
(6) Uroporphyrinogen III <=> Precorrin 2. 2 S-Adenosyl-L-methionine + Uroporphyrinogen III <=> 2 S-Adenosyl-L-homocysteine + Precorrin 2 (R03194, EC 2.1.1.107). Catalysed by uroporphyrin-III C-methyltransferase / precorrin-2 dehydrogenase / sirohydrochlorin ferrochelatase: BMF35_a1356; uroporphyrin-III C-methyltransferase: BMF35_a0155.
(7) Precorrin 2 <=> Sirohydrochlorin. Precorrin 2 + NAD+ <=> Sirohydrochlorin + NADH + H+ (R03947, EC 1.3.1.76). Catalysed by uroporphyrin-III C-methyltransferase / precorrin-2 dehydrogenase / sirohydrochlorin ferrochelatase: BMF35_a1356.
(8) Sirohydrochlorin <=> Siroheme. Siroheme + 2 H+ <=> Fe2+ + Sirohydrochlorin (R02864, EC 4.99.1.4). Catalysed by uroporphyrin-III C-methyltransferase / precorrin-2 dehydrogenase / sirohydrochlorin ferrochelatase: BMF35_a1356.

NAD biosynthesis, tryptophan => quinolinate => NAD (module M00912, partly present):
(1) L-Tryptophan <=> L-Formylkynurenine. L-Tryptophan + Oxygen <=> L-Formylkynurenine (R00678, EC 1.13.11.11). Catalysed by tryptophan 2,3-dioxygenase: BMF35_a0856.
(2) L-Formylkynurenine <=> L-Kynurenine. L-Formylkynurenine + H2O <=> Formate + L-Kynurenine (R01959, EC 3.5.1.9). Catalysed by arylformamidase: BMF35_a1347.
(3) L-Kynurenine <=> 3-Hydroxy-L-kynurenine. Reaction R01960. No gene is listed for this step.
(4) 3-Hydroxy-L-kynurenine <=> 3-Hydroxyanthranilate. 3-Hydroxy-L-kynurenine + H2O <=> 3-Hydroxyanthranilate + L-Alanine (R02668, EC 3.7.1.3). Catalysed by kynureninase: BMF35_a0857.
(5) 3-Hydroxyanthranilate <=> 2-Amino-3-carboxymuconate semialdehyde. Reaction R02665. No gene is listed for this step.
(6) 2-Amino-3-carboxymuconate semialdehyde <=> Quinolinate. Quinolinate + H2O <=> 2-Amino-3-carboxymuconate semialdehyde (R04293). Non-enzymatic.
(7) Quinolinate <=> Nicotinate D-ribonucleotide. Reaction R03348 (BMF35_a0616), as in step 3 of module M00115.
(8) Nicotinate D-ribonucleotide <=> Deamino-NAD+. Reaction R03005 (BMF35_a0725), as in step 4 of module M00115.
(9) Deamino-NAD+ <=> NAD+. Reaction R00257 (BMF35_a1558), as in step 5 of module M00115.

Thiamine biosynthesis, prokaryotes, AIR (+ DXP/tyrosine) => TMP/TPP (module M00127, partly present):
(1) Sulfur-carrier protein <=> Adenylyl-[sulfur-carrier protein]. Reaction R07459. No gene is listed for this step.
(2) Adenylyl-[sulfur-carrier protein] <=> Thiocarboxy-[sulfur-carrier protein]. Reaction R07461. No gene is listed for this step.
(3) New starting compound: L-Tyrosine <=> Iminoglycine. Reaction R10246. No gene is listed for this step.
(4) 1-Deoxy-D-xylulose 5-phosphate + Iminoglycine + Thiocarboxy-[sulfur-carrier protein] <=> 2-[(2R,5Z)-2-Carboxy-4-methylthiazol-5(2H)-ylidene]ethyl phosphate. 1-Deoxy-D-xylulose 5-phosphate + Iminoglycine + Thiocarboxy-[sulfur-carrier protein] <=> 2-[(2R,5Z)-2-Carboxy-4-methylthiazol-5(2H)-ylidene]ethyl phosphate + Sulfur-carrier protein + 2 H2O (R10247, EC 2.8.1.10). Catalysed by thiazole synthase: BMF35_a0650.
(5) 2-[(2R,5Z)-2-Carboxy-4-methylthiazol-5(2H)-ylidene]ethyl phosphate <=> 2-(2-Carboxy-4-methylthiazol-5-yl)ethyl phosphate. Reaction R09977. No gene is listed for this step.
(6) New starting compound: Aminoimidazole ribotide <=> 4-Amino-2-methyl-5-(phosphooxymethyl)pyrimidine. Aminoimidazole ribotide + S-Adenosyl-L-methionine <=> 4-Amino-2-methyl-5-(phosphooxymethyl)pyrimidine + 5'-Deoxyadenosine + L-Methionine + Formate + CO (R03472, EC 4.1.99.17). Catalysed by phosphomethylpyrimidine synthase: BMF35_a1151.
(7) 4-Amino-2-methyl-5-(phosphooxymethyl)pyrimidine <=> 4-Amino-5-hydroxymethyl-2-methylpyrimidine diphosphate. ATP + 4-Amino-2-methyl-5-(phosphooxymethyl)pyrimidine <=> ADP + 4-Amino-5-hydroxymethyl-2-methylpyrimidine diphosphate (R04509, EC 2.7.4.7). Catalysed by hydroxymethylpyrimidine/phosphomethylpyrimidine kinase: BMF35_b0083.
(8) 4-Amino-5-hydroxymethyl-2-methylpyrimidine diphosphate + 2-(2-Carboxy-4-methylthiazol-5-yl)ethyl phosphate <=> Thiamin monophosphate. 4-Amino-5-hydroxymethyl-2-methylpyrimidine diphosphate + 2-(2-Carboxy-4-methylthiazol-5-yl)ethyl phosphate <=> Thiamin monophosphate + Diphosphate + CO2 (R10712, EC 2.5.1.3). Catalysed by thiamine-phosphate pyrophosphorylase: BMF35_a0437, BMF35_a1759.
(9) Thiamin monophosphate <=> Thiamin diphosphate. ATP + Thiamin monophosphate <=> ADP + Thiamin diphosphate (R00617, EC 2.7.4.16). Catalysed by thiamine-monophosphate kinase: BMF35_a2398.

Pyridoxal phosphate biosynthesis, erythrose-4P => pyridoxal-P (module M00124, partly present):
(1) D-Erythrose 4-phosphate <=> 4-Phospho-D-erythronate. Reaction R01825. No gene is listed for this step.
(2) 4-Phospho-D-erythronate <=> 2-Oxo-3-hydroxy-4-phosphobutanoate. Reaction R04210. No gene is listed for this step.
(3) 2-Oxo-3-hydroxy-4-phosphobutanoate <=> O-Phospho-4-hydroxy-L-threonine. O-Phospho-4-hydroxy-L-threonine + 2-Oxoglutarate <=> 2-Oxo-3-hydroxy-4-phosphobutanoate + L-Glutamate (R05085, EC 2.6.1.52). Catalysed by phosphoserine aminotransferase: BMF35_a1341.
(4) O-Phospho-4-hydroxy-L-threonine <=> 2-Amino-3-oxo-4-phosphonooxybutyrate. O-Phospho-4-hydroxy-L-threonine + NAD+ <=> 2-Amino-3-oxo-4-phosphonooxybutyrate + NADH + H+ (R05681, EC 1.1.1.262). Catalysed by 4-hydroxythreonine-4-phosphate dehydrogenase: BMF35_a0013.
(5) 2-Amino-3-oxo-4-phosphonooxybutyrate <=> 3-Amino-2-oxopropyl phosphate. 2-Amino-3-oxo-4-phosphonooxybutyrate <=> 3-Amino-2-oxopropyl phosphate + CO2 (R07406, EC 1.1.1.262). Catalysed by 4-hydroxythreonine-4-phosphate dehydrogenase: BMF35_a0013.
(6) 3-Amino-2-oxopropyl phosphate <=> Pyridoxine phosphate. 3-Amino-2-oxopropyl phosphate + 1-Deoxy-D-xylulose 5-phosphate <=> Pyridoxine phosphate + Orthophosphate + 2 H2O (R05838, EC 2.6.99.2). Catalysed by pyridoxine 5-phosphate synthase: BMF35_a1365.
(7) Pyridoxine phosphate <=> Pyridoxal phosphate. Pyridoxine phosphate + Oxygen <=> Hydrogen peroxide + Pyridoxal phosphate (R00278, EC 1.4.3.5). Catalysed by pyridoxamine 5'-phosphate oxidase: BMF35_a0737, BMF35_a2266.

Methylcitrate cycle (module M00982, partly present):
(1) Oxaloacetate + Propanoyl-CoA <=> 2-Methylcitrate. Reaction R00931. No gene is listed for this step.
(2) 2-Methylcitrate <=> 2-Methyl-trans-aconitate. Reaction R11263. No gene is listed for this step.
(3) 2-Methyl-trans-aconitate <=> (Z)-But-2-ene-1,2,3-tricarboxylate. Reaction R11264. No gene is listed for this step.
(4) (Z)-But-2-ene-1,2,3-tricarboxylate <=> (2S,3R)-3-Hydroxybutane-1,2,3-tricarboxylate. (2S,3R)-3-Hydroxybutane-1,2,3-tricarboxylate <=> (Z)-But-2-ene-1,2,3-tricarboxylate + H2O (R04425, EC 4.2.1.99). Catalysed by aconitate hydratase A / 2-methylisocitrate dehydratase: BMF35_b0035.
(5) (2S,3R)-3-Hydroxybutane-1,2,3-tricarboxylate <=> Succinate. (2S,3R)-3-Hydroxybutane-1,2,3-tricarboxylate <=> Pyruvate + Succinate (R00409, EC 4.1.3.30). Catalysed by isocitrate/methylisocitrate lyase: BMF35_a2197.
(6) Succinate <=> Fumarate. Reaction R02164 (BMF35_a1703, BMF35_a2034, BMF35_a1701, BMF35_a1702), as in step 8 of module M00009.
(7) Fumarate <=> (S)-Malate. Reaction R01082 (BMF35_a0665), as in step 9 of module M00009.
(8) (S)-Malate <=> Oxaloacetate. Reaction R00342 (BMF35_a1530), as in step 10 of module M00009.

Assimilatory sulfate reduction, sulfate => H2S (module M00176, partly present):
(1) Sulfate <=> Adenylyl sulfate. ATP + Sulfate <=> Diphosphate + Adenylyl sulfate (R00529, EC 2.7.7.4). Catalysed by bifunctional enzyme CysN/CysC: BMF35_a1067; sulfate adenylyltransferase subunit 2: BMF35_a1068.
(2) Adenylyl sulfate <=> 3'-Phosphoadenylyl sulfate. ATP + Adenylyl sulfate <=> ADP + 3'-Phosphoadenylyl sulfate (R00509, EC 2.7.1.25). Catalysed by bifunctional enzyme CysN/CysC: BMF35_a1067.
(3) 3'-Phosphoadenylyl sulfate <=> Sulfite. Thioredoxin + 3'-Phosphoadenylyl sulfate <=> Thioredoxin disulfide + Sulfite + Adenosine 3',5'-bisphosphate (R02021, EC 1.8.4.8). Catalysed by phosphoadenosine phosphosulfate reductase: BMF35_a0159.
(4) Sulfite <=> Hydrogen sulfide. Hydrogen sulfide + 3 NADP+ + 3 H2O <=> Sulfite + 3 NADPH + 3 H+ (R00858, EC 1.8.1.2). Catalysed by sulfite reductase (NADPH) hemoprotein beta-component: BMF35_a0157.

Adenine ribonucleotide degradation, AMP => Urate (module M00958, partly present):
(1) AMP <=> IMP. Reaction R00181. No gene is listed for this step.
(2) IMP <=> Inosine. IMP + H2O <=> Inosine + Orthophosphate (R01126, EC 3.1.3.5). Catalysed by 5'-nucleotidase: BMF35_a0043; 5'/3'-nucleotidase: BMF35_b0150.
(3) From the substrate of step 1: AMP <=> Adenosine. AMP + H2O <=> Adenosine + Orthophosphate (R00183, EC 3.1.3.5). Catalysed by 5'-nucleotidase: BMF35_a0043; 5'/3'-nucleotidase: BMF35_b0150.
(4) Adenosine <=> Inosine. Adenosine + H2O <=> Inosine + Ammonia (R01560, EC 3.5.4.4). Catalysed by purine-nucleoside/S-methyl-5'-thioadenosine phosphorylase / adenosine deaminase: BMF35_a0773.
(5) Inosine <=> Hypoxanthine. Inosine + Orthophosphate <=> Hypoxanthine + alpha-D-Ribose 1-phosphate (R01863, EC 2.4.2.1). Catalysed by purine-nucleoside/S-methyl-5'-thioadenosine phosphorylase / adenosine deaminase: BMF35_a0773.
(6) Hypoxanthine <=> Xanthine. Reaction R01768 or R01769. No gene is listed for this step.
(7) Xanthine <=> Urate. Reaction R02103 or R02107. No gene is listed for this step.

CMP-KDO biosynthesis, ribulose-5P => CMP-KDO (module M00063, partly present):
(1) D-Ribulose 5-phosphate <=> D-Arabinose 5-phosphate. D-Arabinose 5-phosphate <=> D-Ribulose 5-phosphate (R01530, EC 5.3.1.13). Catalysed by arabinose-5-phosphate isomerase: BMF35_a1056.
(2) D-Arabinose 5-phosphate <=> 3-Deoxy-D-manno-octulosonate 8-phosphate. 3-Deoxy-D-manno-octulosonate 8-phosphate + Orthophosphate <=> Phosphoenolpyruvate + D-Arabinose 5-phosphate + H2O (R03254, EC 2.5.1.55). Catalysed by 2-dehydro-3-deoxyphosphooctonate aldolase (KDO 8-P synthase): BMF35_a1053.
(3) 3-Deoxy-D-manno-octulosonate 8-phosphate <=> 3-Deoxy-D-manno-octulosonate. Reaction R03350. No gene is listed for this step.
(4) 3-Deoxy-D-manno-octulosonate <=> CMP-3-deoxy-D-manno-octulosonate. CTP + 3-Deoxy-D-manno-octulosonate <=> Diphosphate + CMP-3-deoxy-D-manno-octulosonate (R03351, EC 2.7.7.38). Catalysed by 3-deoxy-manno-octulosonate cytidylyltransferase (CMP-KDO synthetase): BMF35_a1055.

C1-unit interconversion, prokaryotes (module M00140, partly present):
(1) Tetrahydrofolate <=> 5,10-Methylenetetrahydrofolate. 5,10-Methylenetetrahydrofolate + Glycine + H2O <=> Tetrahydrofolate + L-Serine (R00945, EC 2.1.2.1). Catalysed by glycine hydroxymethyltransferase: BMF35_a1826.
(2) 5,10-Methylenetetrahydrofolate <=> 5,10-Methenyltetrahydrofolate. 5,10-Methylenetetrahydrofolate + NADP+ <=> 5,10-Methenyltetrahydrofolate + NADPH (R01220, EC 1.5.1.5). Catalysed by methylenetetrahydrofolate dehydrogenase (NADP+) / methenyltetrahydrofolate cyclohydrolase: BMF35_a1014.
(3) 5,10-Methenyltetrahydrofolate <=> 10-Formyltetrahydrofolate. 5,10-Methenyltetrahydrofolate + H2O <=> 10-Formyltetrahydrofolate + H+ (R01655, EC 3.5.4.9). Catalysed by methylenetetrahydrofolate dehydrogenase (NADP+) / methenyltetrahydrofolate cyclohydrolase: BMF35_a1014.
(4) 10-Formyltetrahydrofolate <=> Tetrahydrofolate. Reaction R00943. No gene is listed for this step.

Pantothenate biosynthesis, valine/L-aspartate => pantothenate (module M00119, partly present):
(1) L-Valine <=> 3-Methyl-2-oxobutanoic acid. Reaction R01214 (BMF35_a1456), as in step 5 of module M00019.
(2) 3-Methyl-2-oxobutanoic acid <=> 2-Dehydropantoate. 5,10-Methylenetetrahydrofolate + 3-Methyl-2-oxobutanoic acid + H2O <=> Tetrahydrofolate + 2-Dehydropantoate (R01226, EC 2.1.2.11). Catalysed by 3-methyl-2-oxobutanoate hydroxymethyltransferase: BMF35_a1774.
(3) 2-Dehydropantoate <=> (R)-Pantoate. Reaction R02472. No gene is listed for this step.
